One subsystem of KBase model GCF_000445425.4, a genome-scale metabolic model of Borrelia miyamotoi LB-2001: 5 reactions and 2 genes.
The model file names no subsystems; reactions are grouped by the subsystem or pathway that their identifiers have in BiGG, VMH, KEGG or MetaCyc, so a group may be only a fragment of its pathway.

reaction | equation | compartment | EC | gene rule | PMID
fatty-acid--CoA ligase (hexadecenoate), peroxisomal | ATP + CoA + hexadecenoate → PPi + AMP + Hexadecenoyl-CoA | cytosol | - | I871_RS02885 and I871_RS00670 | -
Palmitate:CoA ligase (AMP-forming) | ATP + CoA + Palmitate → PPi + AMP + H+ + Palmitoyl-CoA | cytosol | 6.2.1.3 | I871_RS02885 and I871_RS00670 | -
FabH | CoA + CO2 + Acetoacetyl-ACP → Acetyl-CoA + Malonyl-acyl-carrierprotein- | cytosol | 2.3.1.180 | - | -
fatty-acyl-ACP synthase (n-C16:1ACP), mitochondrial | 3 H2O + 3 NADP + CO2 + ACP + Hexadecenoyl-ACP → 3 NADPH + O2 + 2 H+ + Myristoyl-ACP + Malonyl-acyl-carrierprotein- | cytosol | - | - | -
fatty-acyl-ACP synthase (n-C14:0ACP), mitochondrial | H2O + 2 NADP + CO2 + Myristoyl-ACP + ACP → 2 NADPH + 2 H+ + Dodecanoyl-ACP + Malonyl-acyl-carrierprotein- | cytosol | - | - | -

Subsystem: Fatty acid biosynthesis